Gut microbiome atlas model msp_0582: Aminobenzoate degradation
Organism: [Clostridium] sp. CAG:632 (metagenomic species pangenome msp_0582)
3 reactions.
The model file names no subsystems; reactions are grouped by the subsystem or pathway that their identifiers have in BiGG, VMH, KEGG or MetaCyc, so a group may be only a fragment of its pathway.

- H2O + Benzoyl phosphate → Phosphate + 2 H+ + Benzoate in the cytosol. Benzoyl phosphate phosphohydrolase (EC 3.6.1.7), no gene assigned.
- 2 H2O + Cyanobenzene ⇌ NH3 + Benzoate in the cytosol. Nitrile aminohydrolase (EC 3.5.5.1), no gene assigned.
- H2O + Benzamide → NH3 + Benzoate in the cytosol. Acylamide aminohydrolase (EC 3.5.1.4), no gene assigned.